A KEGG organism pathway
Organism: Alexandromys fortis (reed vole) (Eukaryotes > Animals > Mammals > Rodents) (part 15 of 15)
Projected from a reference pathway through KEGG orthologs, so not all of it need apply to this organism.

Further reactions:
  2,3-Epoxymenaquinone <=> Menaquinol. 2,3-Epoxymenaquinone + Gla protein + H2O <=> Menaquinol + Gla protein precursor + CO2 + Oxygen (R09991, EC 4.1.1.90). Catalysed by vitamin K-dependent gamma-carboxylase: Ggcx.
  2,3-Epoxymenaquinone <=> Menaquinone. 2,3-Epoxymenaquinone + Dithiothreitol <=> Menaquinone + Oxidized dithiothreitol + H2O (R09992, EC 1.17.4.4). Catalysed by vitamin-K-epoxide reductase (warfarin-sensitive): Vkorc1l1, Vkorc1.
  Linamarin <=> Acetone cyanohydrin. Linamarin + H2O <=> Acetone cyanohydrin + beta-D-Glucose (R10040, EC 3.2.1.21). Catalysed by beta-glucosidase: 126506494.
  N-Acetylaspartylglutamylglutamate <=> N-Acetylaspartylglutamate. N-Acetylaspartylglutamylglutamate + H2O <=> N-Acetylaspartylglutamate + L-Glutamate (R10688, EC 3.4.17.21). Catalysed by glutamate carboxypeptidase II (folate hydrolase 1): Folh1 (126509015).
  N-Acetylaspartylglutamate <=> N-Acetyl-L-aspartate. ATP + N-Acetyl-L-aspartate + L-Glutamate <=> ADP + Orthophosphate + N-Acetylaspartylglutamate (R10678, EC 6.3.2.41, 6.3.2.42). Catalysed by beta-citrylglutamate/N-acetylaspartylglutamate synthase: Rimklb; N-acetylaspartylglutamate/N-acetylaspartylglutamylglutamate synthase: Rimkla (126513197).
  N-Acetylaspartylglutamate <=> N-Acetyl-L-aspartate. N-Acetylaspartylglutamate + H2O <=> N-Acetyl-L-aspartate + L-Glutamate (R10687, EC 3.4.17.21). Catalysed by glutamate carboxypeptidase II (folate hydrolase 1): Folh1.
  N-Acetylaspartylglutamylglutamate <=> N-Acetylaspartylglutamate. ATP + N-Acetylaspartylglutamate + L-Glutamate <=> ADP + Orthophosphate + N-Acetylaspartylglutamylglutamate (R10693, EC 6.3.2.42). Catalysed by N-acetylaspartylglutamate/N-acetylaspartylglutamylglutamate synthase: Rimkla.
  Very-long-chain (3R)-3-hydroxyacyl-CoA <=> Very-long-chain 3-oxoacyl-CoA. Very-long-chain (3R)-3-hydroxyacyl-CoA + NADP+ <=> Very-long-chain 3-oxoacyl-CoA + NADPH + H+ (R10826, EC 1.1.1.330). Catalysed by 17beta-estradiol 17-dehydrogenase / very-long-chain 3-oxoacyl-CoA reductase: Hsd17b12.
  Very-long-chain (3R)-3-hydroxyacyl-CoA <=> Very-long-chain trans-2,3-dehydroacyl-CoA. Very-long-chain (3R)-3-hydroxyacyl-CoA <=> Very-long-chain trans-2,3-dehydroacyl-CoA + H2O (R10827, EC 4.2.1.134). Catalysed by very-long-chain (3R)-3-hydroxyacyl-CoA dehydratase: Hacd1 (126503213), Hacd3 (126507407), Hacd4 (126510699), Hacd2 (126512201).
  1-Phosphatidyl-1D-myo-inositol 3,5-bisphosphate <=> 1-Phosphatidyl-1D-myo-inositol 5-phosphate. 1-Phosphatidyl-1D-myo-inositol 3,5-bisphosphate + H2O <=> 1-Phosphatidyl-1D-myo-inositol 5-phosphate + Orthophosphate (R10928, EC 3.1.3.95). Catalysed by myotubularin: Mtm1; myotubularin-related protein 1/2: Mtmr1 (126489396), Mtmr2 (126513673); myotubularin-related protein 3/4: Mtmr3 (126500842), Mtmr4 (126510299); myotubularin-related protein 6/7/8: Mtmr7 (126504846), Mtmr6 (126507639); myotubularin-related protein 14: Mtmr14 (126505570).
  1-Phosphatidyl-1D-myo-inositol 5-phosphate <=> 1-Phosphatidyl-D-myo-inositol 4,5-bisphosphate. ATP + 1-Phosphatidyl-1D-myo-inositol 5-phosphate <=> ADP + 1-Phosphatidyl-D-myo-inositol 4,5-bisphosphate (R05803, EC 2.7.1.149). Catalysed by 1-phosphatidylinositol-5-phosphate 4-kinase: Pip4k2a (126507854), Pip4k2b (126510360), Pip4k2c (126514731).
  (S)-2-Aminobutanoate <=> 2-Oxobutanoate. (S)-2-Aminobutanoate + 2-Oxoglutarate <=> 2-Oxobutanoate + L-Glutamate (R10991, EC 2.6.1.42). Catalysed by branched-chain amino acid aminotransferase: Bcat2, 126500113, Bcat1.
  (S)-2-Aminobutanoate <=> 2-Oxobutanoate. L-Alanine + 2-Oxobutanoate <=> Pyruvate + (S)-2-Aminobutanoate (R10992, EC 2.6.1.44). Catalysed by alanine-glyoxylate transaminase / (R)-3-amino-2-methylpropionate-pyruvate transaminase: Agxt2.
  (S)-2-Aminobutanoate <=> gamma-L-Glutamyl-L-2-aminobutyrate. ATP + L-Glutamate + (S)-2-Aminobutanoate <=> ADP + Orthophosphate + gamma-L-Glutamyl-L-2-aminobutyrate (R10993, EC 6.3.2.2). Catalysed by glutamate---cysteine ligase catalytic subunit: Gclc; glutamate---cysteine ligase regulatory subunit: Gclm.
  gamma-L-Glutamyl-L-2-aminobutyrate <=> Ophthalmate. ATP + gamma-L-Glutamyl-L-2-aminobutyrate + Glycine <=> ADP + Orthophosphate + Ophthalmate (R10994, EC 6.3.2.3). Catalysed by glutathione synthase: Gss.
  Isomaltose <=> D-Glucose. Isomaltose + H2O <=> alpha-D-Glucose + D-Glucose (R01718, EC 3.2.1.10). Catalysed by sucrase-isomaltase: Si.
  1-Phosphatidyl-1D-myo-inositol 3,5-bisphosphate <=> 1-Phosphatidyl-1D-myo-inositol 3-phosphate. 1-Phosphatidyl-1D-myo-inositol 3,5-bisphosphate + H2O <=> 1-Phosphatidyl-1D-myo-inositol 3-phosphate + Orthophosphate (R12124, EC 3.1.3.-). Catalysed by phosphatidylinositol 3,5-bisphosphate 5-phosphatase: Fig4 (126487598).
  Polyprenol <=> Dolichol. Dolichol + NADP+ <=> Polyprenol + NADPH + H+ (R12299, EC 1.3.1.94). Catalysed by 3-oxo-5-alpha-steroid 4-dehydrogenase 3 / polyprenol reductase: Srd5a3.
  Dolichol <=> Dolichyl phosphate. CTP + Dolichol <=> CDP + Dolichyl phosphate (R01018, EC 2.7.1.108). Catalysed by dolichol kinase: Dolk (126509234).
  Dolichol <=> Dolichal. Dolichol + NADP+ <=> Dolichal + NADPH + H+ (R13403, EC 1.1.1.441). Catalysed by polyprenol dehydrogenase [NAD(P)H]: Dhrsx (126499225).
  Dolichal <=> ditrans,polycis-Polyprenal. Dolichal + NADP+ <=> ditrans,polycis-Polyprenal + NADPH + H+ (R13444, EC 1.3.1.94). Catalysed by 3-oxo-5-alpha-steroid 4-dehydrogenase 3 / polyprenol reductase: Srd5a3.
  C22972 <=> C22966 + Hexadecanoic acid. C22972 + H2O <=> C22966 + Hexadecanoic acid (R12687, EC 3.-.-.-). Catalysed by GPI inositol-deacylase: Pgap1.
  C22966 <=> C22967. C22966 + H2O <=> C22967 + Unsaturated fatty acid (R13395, EC 3.1.1.-). Catalysed by post-GPI attachment to proteins factor 3: Pgap3.
  Daidzin <=> Daidzein. Daidzin + H2O <=> Daidzein + beta-D-Glucose (R13051, EC 3.2.1.21). Catalysed by beta-glucosidase: 126506494.
  Sialyl-3-paragloboside <=> IV4GalNAcb-SPG ganglioside. Sialyl-3-paragloboside + UDP-N-acetyl-D-galactosamine <=> IV4GalNAcb-SPG ganglioside + UDP (R13169, EC 2.4.1.165). Catalysed by beta-1,4-N-acetylgalactosaminyltransferase 2: B4galnt2 (126510513).
  Globo-H <=> Globo-A. Globo-H + UDP-N-acetyl-D-galactosamine <=> Globo-A + UDP (R13171, EC 2.4.1.40). Catalysed by histo-blood group ABO system transferase: 126486698, 126486699, 126496363, 126509203, 126509335, 126509336.
  Globo-H <=> Globo-B. Globo-H + UDP-D-galactose <=> Globo-B + UDP (R13172, EC 2.4.1.37). Catalysed by histo-blood group ABO system transferase: 126486698, 126486699, 126496363, 126509203, 126509335, 126509336.
  Type II A antigen <=> III3,IV2Fuca,IV3GalNAca-nLc4-Cer. Type II A antigen + GDP-L-fucose <=> III3,IV2Fuca,IV3GalNAca-nLc4-Cer + GDP (R13173, EC 2.4.1.65). Catalysed by galactoside 3(4)-fucosyltransferase 3: 126490367.
  5alpha-Pregnane-3,20-dione <=> 5alpha-Pregnan-17alpha-ol-3,20-dione. 5alpha-Pregnane-3,20-dione + [Reduced NADPH---hemoprotein reductase] + Oxygen <=> 5alpha-Pregnan-17alpha-ol-3,20-dione + [Oxidized NADPH---hemoprotein reductase] + H2O (R13212, EC 1.14.14.19). Catalysed by steroid 17alpha-monooxygenase / 17alpha-hydroxyprogesterone deacetylase: Cyp17a1.
  (GlcN)1 (Man)3 (EtN)2 (P)2 (protein)1 (Ino-P)1 <=> (GalNAc)1 (GlcN)1 (Man)3 (EtN)2 (P)2 (protein)1 (Ino-P)1. UDP-N-acetyl-D-galactosamine + G13046 <=> UDP + G13350 (R13390). Catalysed by post-GPI attachment to proteins factor 4: Pgap4 (126509824).
  (GalNAc)1 (GlcN)1 (Man)3 (EtN)2 (P)2 (protein)1 (Ino-P)1 <=> (Gal)1 (GalNAc)1 (GlcN)1 (Man)3 (EtN)2 (P)2 (protein)1 (Ino-P)1. UDP-D-galactose + G13350 <=> UDP + G13351 (R13391, EC 2.4.1.62). Catalysed by ganglioside galactosyltransferase: B3galt4.
  Polyprenol <=> ditrans,polycis-Polyprenal. Polyprenol + NAD+ <=> ditrans,polycis-Polyprenal + NADH + H+ (R13402, EC 1.1.1.441). Catalysed by polyprenol dehydrogenase [NAD(P)H]: Dhrsx.
  21-Deoxycortisol <=> 11beta-Hydroxyandrost-4-ene-3,17-dione. 21-Deoxycortisol + [Reduced NADPH---hemoprotein reductase] + Oxygen <=> 11beta-Hydroxyandrost-4-ene-3,17-dione + Acetate + [Oxidized NADPH---hemoprotein reductase] + H2O (R13460, EC 1.14.14.32). Catalysed by steroid 17alpha-monooxygenase / 17alpha-hydroxyprogesterone deacetylase: Cyp17a1.
  Acyl-[acyl-carrier protein] + Malonyl-[acyl-carrier protein] <=> 3-Oxoacyl-[acyl-carrier protein] + CO2 + Acyl-carrier protein (R02768, EC 2.3.1.179). Catalysed by 3-oxoacyl-[acyl-carrier-protein] synthase II: Oxsm.

Other genes on the map:
  Uqcrfs1 (126501702): cytochrome b-c1 complex subunit Rieske, mitochondrial [K00411; EC 7.1.1.8]
  Cyc1 (126503410): cytochrome c1, heme protein, mitochondrial [K00413]
  Uqcrc1 (126499948): cytochrome b-c1 complex subunit 1, mitochondrial [K00414]
  Uqcrc2 (126502311): cytochrome b-c1 complex subunit 2, mitochondrial [K00415]
  Uqcrh (126494154): cytochrome b-c1 complex subunit 6, mitochondrial [K00416]
  126492264: cytochrome b-c1 complex subunit 7-like [K00417]
  126511799: cytochrome b-c1 complex subunit 7-like [K00417]
  Uqcrb (126513918): cytochrome b-c1 complex subunit 7 [K00417]
  Uqcrq (126510968): cytochrome b-c1 complex subunit 8 [K00418]
  Uqcr10 (126501003): cytochrome b-c1 complex subunit 9 [K00419]
  Uqcr11 (126489287): cytochrome b-c1 complex subunit 10 [K00420]
  126491355: cytochrome b-c1 complex subunit 10-like [K00420]
  126503782: acyl-CoA desaturase 3 isoform X1 [K00507; EC 1.14.19.1]
  126503792: acyl-CoA desaturase 1 isoform X1 [K00507; EC 1.14.19.1]
  126503803: stearoyl-CoA desaturase 2 isoform X1 [K00507; EC 1.14.19.1]
  B3gat1 (126512346): galactosylgalactosylxylosylprotein 3-beta-glucuronosyltransferase 1 [K00735; EC 2.4.1.135]
  St6gal2 (126512641): beta-galactoside alpha-2,6-sialyltransferase 2 isoform X1 [K00779; EC 2.4.3.1]
  Atp4a (126486695): potassium-transporting ATPase alpha chain 1 [K01542; EC 7.2.2.19]
  Atp4b (126498731): potassium-transporting ATPase subunit beta isoform X1 [K01543; EC 7.2.2.19]
  Atp12a (126492615): potassium-transporting ATPase alpha chain 2 isoform X1 [K01544; EC 7.2.2.19]
  Glce (126507456): D-glucuronyl C5-epimerase [K01793; EC 5.1.3.17]
  126496567: uncharacterized protein LOC126496567 [K02111; EC 7.1.2.2, 7.2.2.1]
  Atp5pb (126493838): ATP synthase F(0) complex subunit B1, mitochondrial [K02127]
  Atp5mc3 (126487955): ATP synthase F(0) complex subunit C3, mitochondrial [K02128]
  126489147: ATP synthase F(0) complex subunit C1, mitochondrial-like [K02128]
  126489195: ATP synthase F(0) complex subunit C1, mitochondrial-like [K02128]
  Atp5mc2 (126491213): ATP synthase F(0) complex subunit C2, mitochondrial isoform X1 [K02128]
  126491305: ATP synthase F(0) complex subunit C2, mitochondrial-like [K02128]
  126497246: ATP synthase F(0) complex subunit C1, mitochondrial-like [K02128]
  126501626: ATP synthase F(0) complex subunit C1, mitochondrial-like [K02128]
  126503436: ATP synthase F(0) complex subunit C2, mitochondrial [K02128]
  126506839: ATP synthase F(0) complex subunit C2, mitochondrial-like [K02128]
  Atp5mc1 (126510508): ATP synthase F(0) complex subunit C1, mitochondrial [K02128]
  126513175: ATP synthase F(0) complex subunit C2, mitochondrial-like [K02128]
  Atp5pf (126499379): ATP synthase-coupling factor 6, mitochondrial [K02131]
  Atp5f1a (126507340): ATP synthase subunit alpha, mitochondrial [K02132]
  Atp5f1b (126492030): ATP synthase subunit beta, mitochondrial [K02133; EC 7.1.2.2]
  Atp5f1d (126489362): ATP synthase subunit delta, mitochondrial [K02134]
  126499919: ATP synthase subunit epsilon, mitochondrial-like [K02135]
  Atp5f1e (126508081): ATP synthase subunit epsilon, mitochondrial [K02135]
  126506708: ATP synthase subunit gamma, mitochondrial isoform X1 [K02136]
  Atp5po (126515273): ATP synthase subunit O, mitochondrial [K02137]
  Atp5pd (126500429): ATP synthase subunit d, mitochondrial [K02138]
  Atp6v1h (126515563): V-type proton ATPase subunit H isoform X1 [K02144]
  Atp6v1a (126505670): V-type proton ATPase catalytic subunit A [K02145; EC 7.1.2.2]
  Atp6v0d1 (126502654): V-type proton ATPase subunit d 1 [K02146]
  Atp6v0d2 (126516099): V-type proton ATPase subunit d 2 [K02146]
  Atp6v1b2 (126491323): V-type proton ATPase subunit B, brain isoform [K02147]
  Atp6v1b1 (126515605): V-type proton ATPase subunit B, kidney isoform [K02147]
  Atp6v1c2 (126501336): V-type proton ATPase subunit C 2 isoform X1 [K02148]
  Atp6v1c1 (126513479): V-type proton ATPase subunit C 1 [K02148]
  Atp6v1d (126511364): V-type proton ATPase subunit D [K02149]
  Atp6v1e2 (126504134): V-type proton ATPase subunit E 2 [K02150]
  Atp6v1e1 (126514824): V-type proton ATPase subunit E 1 [K02150]
  Atp6v1f (126501175): V-type proton ATPase subunit F [K02151]
  126512998: V-type proton ATPase subunit F-like [K02151]
  Atp6v1g1 (126488378): V-type proton ATPase subunit G 1 [K02152]
  Atp6v1g2 (126494882): V-type proton ATPase subunit G 2 isoform X1 [K02152]
  Atp6v1g3 (126507332): V-type proton ATPase subunit G 3 [K02152]
  Atp6v0e2 (126487200): V-type proton ATPase subunit e 2 [K02153]
  Atp6v0e1 (126496903): V-type proton ATPase subunit e 1 isoform X1 [K02153]
  Tcirg1 (126498188): V-type proton ATPase 116 kDa subunit a 3 [K02154]
  Atp6v0a2 (126504303): V-type proton ATPase 116 kDa subunit a 2 isoform X1 [K02154]
  Atp6v0a4 (126505211): V-type proton ATPase 116 kDa subunit a 4 [K02154]
  Atp6v0a1 (126510301): V-type proton ATPase 116 kDa subunit a 1 isoform X1 [K02154]
  Atp6v0c (126497885): V-type proton ATPase 16 kDa proteolipid subunit c [K02155]
  Cox11 (126510207): cytochrome c oxidase assembly protein subunit 11 [K02258]
  Cox17 (126505846): cytochrome c oxidase assembly protein subunit 17 [K02260]
  Cox4i2 (126507121): cytochrome c oxidase subunit 4 isoform 2, mitochondrial [K02263]
  Cox4i1 (126515512): cytochrome c oxidase subunit 4 isoform 1, mitochondrial [K02263]
  Cox5a (126507546): cytochrome c oxidase subunit 5A, mitochondrial [K02264]
  126486612: cytochrome c oxidase subunit 5B, mitochondrial-like [K02265]
  126491352: cytochrome c oxidase subunit 5B, mitochondrial-like [K02265]
  126496236: cytochrome c oxidase subunit 5B, mitochondrial-like [K02265]
  Cox5b (126496955): cytochrome c oxidase subunit 5B, mitochondrial isoform X1 [K02265]
  Cox6a1 (126494303): cytochrome c oxidase subunit 6A1, mitochondrial [K02266]
  126496085: cytochrome c oxidase subunit 6A1, mitochondrial [K02266]
  Cox6a2 (126515979): cytochrome c oxidase subunit 6A2, mitochondrial [K02266]
  Cox6b1 (126486677): cytochrome c oxidase subunit 6B1 [K02267]
  126487443: cytochrome c oxidase subunit 6B1-like [K02267]
  Cox6b2 (126493644): cytochrome c oxidase subunit 6B2 [K02267]
  126496305: cytochrome c oxidase subunit 6B1 [K02267]
  126505161: cytochrome c oxidase subunit 6B1-like [K02267]
  Cox6c (126514379): cytochrome c oxidase subunit 6C-2 [K02268]
  Cox7a1 (126486765): cytochrome c oxidase subunit 7A1, mitochondrial [K02270]
  Cox7a2 (126491240): cytochrome c oxidase subunit 7A2, mitochondrial [K02270]
  Cox7a2l (126504082): cytochrome c oxidase subunit 7A-related protein, mitochondrial isoform X1 [K02270]
  Cox7b (126493461): cytochrome c oxidase subunit 7B, mitochondrial [K02271]
  Cox7b2 (126506197): cytochrome c oxidase subunit 7B2, mitochondrial [K02271]
  Cox7c (126487178): cytochrome c oxidase subunit 7C, mitochondrial [K02272]
  126491142: cytochrome c oxidase subunit 7C, mitochondrial-like [K02272]
  126504594: cytochrome c oxidase subunit 7C, mitochondrial [K02272]
  Cox8a (126498347): cytochrome c oxidase subunit 8A, mitochondrial [K02273]
  126498551: cytochrome c oxidase subunit 8B, mitochondrial-like [K02273]
  Cox8c (126507173): cytochrome c oxidase subunit 8C, mitochondrial [K02273]
  126514755: cytochrome c oxidase subunit 8A, mitochondrial [K02273]
  Fuom (126498466): fucose mutarotase [K02431; EC 5.1.3.29]
  Gnpda1 (126491962): glucosamine-6-phosphate isomerase 1 [K02564; EC 3.5.99.6]
  Gnpda2 (126506276): glucosamine-6-phosphate isomerase 2 isoform X1 [K02564; EC 3.5.99.6]
  Ndst1 (126511007): bifunctional heparan sulfate N-deacetylase/N-sulfotransferase 1 isoform X1 [K02576; EC 3.5.1.-, 2.8.2.8]
  Ndst2 (126491384): bifunctional heparan sulfate N-deacetylase/N-sulfotransferase 2 isoform X1 [K02577; EC 3.5.1.-, 2.8.2.8]
  126507240: bifunctional heparan sulfate N-deacetylase/N-sulfotransferase 3 [K02578; EC 3.5.1.-, 2.8.2.8]
  Ndst4 (126507724): bifunctional heparan sulfate N-deacetylase/N-sulfotransferase 4 isoform X1 [K02579; EC 3.5.1.-, 2.8.2.8]
  Slc33a1 (126504889): MFS transporter, PAT family, solute carrier family 33 (acetyl-CoA transportor), member 1 [K03372; EC 2.3.1.-]
  Atp6v0b (126513167): V-type proton ATPase 21 kDa proteolipid subunit c'' [K03661]
  Atp6ap1 (126490265): V-type proton ATPase subunit S1 [K03662]
  St3gal6 (126505736): type 2 lactosamine alpha-2,3-sialyltransferase [K03792; EC 2.4.3.6]
  Ndufs4 (126507973): NADH dehydrogenase [ubiquinone] iron-sulfur protein 4, mitochondrial [K03937]
  126501147: LOW QUALITY PROTEIN: NADH dehydrogenase [ubiquinone] iron-sulfur protein 5-like [K03938]
  Ndufs5 (126513137): NADH dehydrogenase [ubiquinone] iron-sulfur protein 5 [K03938]
  Ndufs6 (126503799): NADH dehydrogenase [ubiquinone] iron-sulfur protein 6, mitochondrial [K03939]
  Ndufv3 (126499007): NADH dehydrogenase [ubiquinone] flavoprotein 3, mitochondrial isoform X1 [K03944]
  Ndufa1 (126488457): NADH dehydrogenase [ubiquinone] 1 alpha subcomplex subunit 1 [K03945]
  Ndufa2 (126493381): NADH dehydrogenase [ubiquinone] 1 alpha subcomplex subunit 2 [K03946]
  126489705: NADH dehydrogenase [ubiquinone] 1 alpha subcomplex subunit 3-like [K03947]
  Ndufa3 (126493070): NADH dehydrogenase [ubiquinone] 1 alpha subcomplex subunit 3 [K03947]
  126493187: NADH dehydrogenase [ubiquinone] 1 alpha subcomplex subunit 3-like [K03947]
  126510209: NADH dehydrogenase [ubiquinone] 1 alpha subcomplex subunit 3-like [K03947]
  126516031: NADH dehydrogenase [ubiquinone] 1 alpha subcomplex subunit 3-like [K03947]
  126490692: cytochrome c oxidase subunit NDUFA4-like [K03948]
  126491846: cytochrome c oxidase subunit NDUFA4-like [K03948]
  126496415: cytochrome c oxidase subunit NDUFA4-like [K03948]
  126497317: cytochrome c oxidase subunit NDUFA4-like [K03948]
  Coxfa4 (126503900): cytochrome c oxidase subunit NDUFA4 [K03948]
  126504632: NADH dehydrogenase [ubiquinone] 1 alpha subcomplex subunit 4-like 2 [K03948]
  Coxfa4l2 (126514784): NADH dehydrogenase [ubiquinone] 1 alpha subcomplex subunit 4-like 2 [K03948]
  126490155: LOW QUALITY PROTEIN: NADH dehydrogenase [ubiquinone] 1 alpha subcomplex subunit 5-like [K03949]
  126501288: NADH dehydrogenase [ubiquinone] 1 alpha subcomplex subunit 5-like [K03949]
  Ndufa5 (126503936): NADH dehydrogenase [ubiquinone] 1 alpha subcomplex subunit 5 [K03949]
  Ndufa6 (126515720): NADH dehydrogenase [ubiquinone] 1 alpha subcomplex subunit 6 [K03950]
  Ndufa7 (126494056): NADH dehydrogenase [ubiquinone] 1 alpha subcomplex subunit 7 [K03951]
  Ndufa8 (126491254): NADH dehydrogenase [ubiquinone] 1 alpha subcomplex subunit 8 [K03952]
  Ndufa9 (126488476): NADH dehydrogenase [ubiquinone] 1 alpha subcomplex subunit 9, mitochondrial [K03953]
  Ndufa10 (126514264): NADH dehydrogenase [ubiquinone] 1 alpha subcomplex subunit 10, mitochondrial isoform X1 [K03954]
  126498075: acyl carrier protein, mitochondrial-like [K03955]
  Ndufab1 (126502390): acyl carrier protein, mitochondrial [K03955]
  Ndufa11 (126490343): NADH dehydrogenase [ubiquinone] 1 alpha subcomplex subunit 11 [K03956]
  Ndufb1 (126507225): NADH dehydrogenase [ubiquinone] 1 beta subcomplex subunit 1 [K03957]
  126487768: NADH dehydrogenase [ubiquinone] 1 beta subcomplex subunit 2, mitochondrial-like [K03958]
  Ndufb2 (126505152): NADH dehydrogenase [ubiquinone] 1 beta subcomplex subunit 2, mitochondrial [K03958]
  Ndufb3 (126511864): NADH dehydrogenase [ubiquinone] 1 beta subcomplex subunit 3 [K03959]
  126492690: NADH dehydrogenase [ubiquinone] 1 beta subcomplex subunit 4-like [K03960]
  126494085: NADH dehydrogenase [ubiquinone] 1 beta subcomplex subunit 4-like [K03960]
  Ndufb4 (126505812): NADH dehydrogenase [ubiquinone] 1 beta subcomplex subunit 4 [K03960]
  Ndufb5 (126499252): NADH dehydrogenase [ubiquinone] 1 beta subcomplex subunit 5, mitochondrial [K03961]
  Ndufb6 (126503634): NADH dehydrogenase [ubiquinone] 1 beta subcomplex subunit 6 isoform X1 [K03962]
  Ndufb7 (126487757): NADH dehydrogenase [ubiquinone] 1 beta subcomplex subunit 7 [K03963]
  Ndufb8 (126503834): NADH dehydrogenase [ubiquinone] 1 beta subcomplex subunit 8, mitochondrial [K03964]
  Ndufb9 (126503423): NADH dehydrogenase [ubiquinone] 1 beta subcomplex subunit 9 [K03965]
  Ndufb10 (126497451): NADH dehydrogenase [ubiquinone] 1 beta subcomplex subunit 10 [K03966]
  Ndufc1 (126499235): NADH dehydrogenase [ubiquinone] 1 subunit C1, mitochondrial [K03967]
  Ndufc2 (126508996): NADH dehydrogenase [ubiquinone] 1 subunit C2 [K03968]
  Gpaa1 (126503304): GPI-anchor transamidase subunit GAA1 [K05289]
  Pigk (126506156): GPI-anchor transamidase subunit K [K05290]
  Pigs (126492424): GPI-anchor transamidase subunit S [K05291]
  Pigt (126507052): GPI-anchor transamidase subunit T [K05292]
  Pigu (126507035): GPI-anchor transamidase subunit U [K05293]
  126487150: cytochrome c [K08738]
  126493669: cytochrome c [K08738]
  126497931: cytochrome c [K08738]
  126498317: cytochrome c [K08738]
  126498847: cytochrome c [K08738]
  Cycs (126509522): cytochrome c [K08738]
  126513229: cytochrome c [K08738]
  B4galnt3 (126505562): beta-1,4-N-acetylgalactosaminyltransferase 3 isoform X1 [K09656; EC 2.4.1.244]
  B4galnt4 (126498373): N-acetyl-beta-glucosaminyl-glycoprotein 4-beta-N-acetylgalactosaminyltransferase 1 [K09657; EC 2.4.1.244]
  Chst8 (126486771): carbohydrate 4-sulfotransferase 8 [K09672; EC 2.8.2.-]
  Chst9 (126512756): carbohydrate 4-sulfotransferase 9 [K09673; EC 2.8.2.-]
  Chst10 (126497015): carbohydrate 3-sulfotransferase 10 [K09674; EC 2.8.2.-]
  B3gat2 (126496973): galactosylgalactosylxylosylprotein 3-beta-glucuronosyltransferase 2 [K10157; EC 2.4.1.135]
  Fads1 (126498525): acyl-CoA (8-3)-desaturase [K10224; EC 1.14.19.44]
  126487507: NADH dehydrogenase [ubiquinone] 1 beta subcomplex subunit 11, mitochondrial-like [K11351]
  126512001: NADH dehydrogenase [ubiquinone] 1 beta subcomplex subunit 11, mitochondrial-like [K11351]
  Ndufb11 (126512894): NADH dehydrogenase [ubiquinone] 1 beta subcomplex subunit 11, mitochondrial [K11351]
  Ndufa12 (126503819): NADH dehydrogenase [ubiquinone] 1 alpha subcomplex subunit 12 [K11352]
  Ndufa13 (126494376): NADH dehydrogenase [ubiquinone] 1 alpha subcomplex subunit 13 [K11353]
  Pdhx (126504646): dihydrolipoamide dehydrogenase-binding protein of pyruvate dehydrogenase complex [K13997]
  Pfkfb1 (126492165): 6-phosphofructo-2-kinase/fructose-2, 6-bisphosphatase 1 isoform X1 [K19028; EC 2.7.1.105, 3.1.3.46]
  Pfkfb2 (126505120): 6-phosphofructo-2-kinase/fructose-2, 6-bisphosphatase 2 isoform X1 [K19029; EC 2.7.1.105, 3.1.3.46]
  Pfkfb4 (126500018): 6-phosphofructo-2-kinase/fructose-2, 6-bisphosphatase 4 isoform X1 [K19030; EC 2.7.1.105, 3.1.3.46]
  126496771: fumarylacetoacetate hydrolase domain-containing protein 2A [K29029; EC 5.3.2.2]

Name of this pathway: Metabolic pathways - Alexandromys fortis (reed vole)
KEGG pathway mfot01100

Modules complete in this genome:
  Steroid hormone biosynthesis, cholesterol => pregnenolone => progesterone (M00107)
  C21-Steroid hormone biosynthesis, progesterone => cortisol/cortisone (M00109)
  C19/C18-Steroid hormone biosynthesis, pregnenolone => androstenedione => estrone (M00110)
  Serine biosynthesis, glycerate-3P => serine (M00020)
  GABA (gamma-Aminobutyrate) shunt (M00027)
  Thyroid hormone biosynthesis, tyrosine => triiodothyronine/thyroxine (M00043)
  C10-C20 isoprenoid biosynthesis, non-plant eukaryotes (M00367)
  Urea cycle (M00029)
  Methionine degradation (M00035)
  Ubiquinone biosynthesis, eukaryotes, 4-hydroxybenzoate + polyprenyl-PP => ubiquinone (M00128)
  Ascorbate biosynthesis, animals, glucose-1P => ascorbate (M00129)
  Pyrimidine degradation, uracil => beta-alanine, thymine => 3-aminoisobutanoate (M00046)
  De novo purine biosynthesis, PRPP + glutamine => IMP (M00048)
  Adenine ribonucleotide biosynthesis, IMP => ADP,ATP (M00049)
  Guanine ribonucleotide biosynthesis, IMP => GDP,GTP (M00050)
  Pyrimidine ribonucleotide biosynthesis, UMP => UDP/UTP,CDP/CTP (M00052)
  Inositol phosphate metabolism, PI=> PIP2 => Ins(1,4,5)P3 => Ins(1,3,4,5)P4 (M00130)
  Inositol phosphate metabolism, Ins(1,3,4,5)P4 => Ins(1,3,4)P3 => myo-inositol (M00131)
  Inositol phosphate metabolism, Ins(1,3,4)P3 => phytate (M00132)
  Polyamine biosynthesis, arginine => ornithine => putrescine (M00134)
  Lysine degradation, lysine => saccharopine => acetoacetyl-CoA (M00032)
  Deoxyribonucleotide biosynthesis, ADP/GDP/CDP/UDP => dATP/dGTP/dCTP/dUTP (M00053)
  Methionine salvage pathway (M00034)
  Leucine degradation, leucine => acetoacetate + acetyl-CoA (M00036)
  beta-Oxidation, acyl-CoA synthesis (M00086)
  GABA biosynthesis, eukaryotes, putrescine => GABA (M00135)
  Lactosylceramide biosynthesis (M00066)
  C1-unit interconversion, eukaryotes (M00141)
  N-glycan precursor biosynthesis (M00055)
  O-glycan biosynthesis, mucin type core (M00056)
  Glycosaminoglycan biosynthesis, linkage tetrasaccharide (M00057)
  Glycosaminoglycan biosynthesis, chondroitin sulfate backbone (M00058)
  Glycosaminoglycan biosynthesis, heparan sulfate backbone (M00059)
  Cysteine biosynthesis, homocysteine + serine => cysteine (M00338)
  Melatonin biosynthesis, animals, tryptophan => serotonin => melatonin (M00037)
  Tryptophan metabolism, tryptophan => kynurenine => 2-aminomuconate (M00038)
  Catecholamine biosynthesis, tyrosine => dopamine => noradrenaline => adrenaline (M00042)
  Tyrosine degradation, tyrosine => homogentisate (M00044)
  Histidine degradation, histidine => N-formiminoglutamate => glutamate (M00045)
  Creatine pathway (M00047)
  NADH dehydrogenase (ubiquinone) Fe-S protein/flavoprotein complex, mitochondria (M00143)
  NADH dehydrogenase (ubiquinone) 1 alpha subcomplex (M00146)
  NADH dehydrogenase (ubiquinone) 1 beta subcomplex (M00147)
  Succinate dehydrogenase (ubiquinone) (M00148)
  Citrate cycle, first carbon oxidation, oxaloacetate => 2-oxoglutarate (M00010)
  Citrate cycle, second carbon oxidation, 2-oxoglutarate => oxaloacetate (M00011)
  Glycolysis, core module involving three-carbon compounds (M00002)
  Gluconeogenesis, oxaloacetate => fructose-6P (M00003)
  Pentose phosphate pathway (Pentose phosphate cycle) (M00004)
  PRPP biosynthesis, ribose-5P => PRPP (M00005)
  Pentose phosphate pathway, oxidative phase, glucose-6P => ribulose-5P (M00006)
  Glycolysis (Embden-Meyerhof pathway), glucose => pyruvate (M00001)
  Glutathione biosynthesis, glutamate => glutathione (M00118)
  Fatty acid elongation in endoplasmic reticulum (M00415)
  Pentose phosphate pathway, non-oxidative phase, fructose-6P => ribose-5P (M00007)
  Citrate cycle (TCA cycle, Krebs cycle) (M00009)
  Cholecalciferol biosynthesis (M00103)
  Conjugated bile acid biosynthesis, cholate => taurocholate/glycocholate (M00106)
  Glucuronate pathway (uronate pathway) (M00014)
  Proline biosynthesis, glutamate => proline (M00015)
  Coenzyme A biosynthesis, pantothenate => CoA (M00120)
  C5 isoprenoid biosynthesis, mevalonate pathway (M00095)
  Acylglycerol degradation (M00098)
  Sphingosine biosynthesis (M00099)
  Sphingosine degradation (M00100)
  Cholesterol biosynthesis, FPP => cholesterol (M00101)
  Propanoyl-CoA metabolism, propanoyl-CoA => succinyl-CoA (M00741)
  UDP-Glc biosynthesis, Glc => UDP-Glc (M00549)
  Betaine biosynthesis, choline => betaine (M00555)
  Glycine cleavage system (M00621)
  Galactose degradation, Leloir pathway, galactose => alpha-D-glucose-1P (M00632)
  UDP-Gal biosynthesis, Gal => UDP-Gal (M00554)
  Sulfoglycolipids biosynthesis, ceramide/1-alkyl-2-acylglycerol => sulfatide/seminolipid (M00067)
  Glycosphingolipid biosynthesis, globo-series, LacCer => Gb4Cer (M00068)
  Glycosphingolipid biosynthesis, ganglio series, LacCer => GT3 (M00069)
  Glycosphingolipid biosynthesis, lacto-series, LacCer => Lc4Cer (M00070)
  Glycosphingolipid biosynthesis, neolacto-series, LacCer => nLc4Cer (M00071)
  N-glycosylation by oligosaccharyltransferase (M00072)
  N-glycan precursor trimming (M00073)
  N-glycan biosynthesis, complex type (M00075)
  Dermatan sulfate degradation (M00076)
  Chondroitin sulfate degradation (M00077)
  V-type ATPase, eukaryotes (M00160)
  Heparan sulfate degradation (M00078)
  Keratan sulfate degradation (M00079)
  Fatty acid biosynthesis, initiation (M00082)
  Fatty acid biosynthesis, elongation (M00083)
  Pyruvate oxidation, pyruvate => acetyl-CoA (M00307)
  Fatty acid elongation in mitochondria (M00085)
  beta-Oxidation (M00087)
  Triacylglycerol biosynthesis (M00089)
  Phosphatidylcholine (PC) biosynthesis, choline => PC (M00090)
  Phosphatidylcholine (PC) biosynthesis, PE => PC (M00091)
  Phosphatidylethanolamine (PE) biosynthesis, ethanolamine => PE (M00092)
  Ceramide biosynthesis (M00094)
  beta-Oxidation, peroxisome, VLCFA (M00861)
  Fatty acid biosynthesis in mitochondria, animals (M00873)
  Heme biosynthesis, animals and fungi, glycine => heme (M00868)
  Tetrahydrobiopterin biosynthesis, GTP => BH4 (M00842)
  Arginine biosynthesis, ornithine => arginine (M00844)
  Glycogen degradation, glycogen => glucose-6P (M00855)
  Glycogen biosynthesis, glucose-1P => glycogen/starch (M00854)
  Lipoic acid biosynthesis, eukaryotes, octanoyl-ACP => dihydrolipoyl-H (M00882)
  Lipoic acid biosynthesis, animals and bacteria, octanoyl-ACP => dihydrolipoyl-H => dihydrolipoyl-E2 (M00883)
  Molybdenum cofactor biosynthesis, GTP => molybdenum cofactor (M00880)
  UDP-GlcNAc biosynthesis, eukaryotes, Fru-6P => UDP-GlcNAc (M00892)
  beta-Oxidation, peroxisome, tri/dihydroxycholestanoyl-CoA => choloyl/chenodeoxycholoyl-CoA (M00862)
  Pyrimidine deoxyribonucleotide biosynthesis, UDP => dTTP (M00938)
  Proline degradation, proline => glutamate (M00970)
  Proline metabolism (M00972)
  Guanine ribonucleotide degradation, GMP => Urate (M00959)
  CMP-Neu5Ac/Neu5Gc biosynthesis, animals, UDP-GlcNAc => CMP-Neu5Ac => CMP-Neu5Gc (M00955)
  Betaine metabolism, animals, betaine => glycine (M00974)
  Adenine ribonucleotide degradation, AMP => Urate (M00958)
  NAD biosynthesis, tryptophan => quinolinate => NAD (M00912)
  GDP-L-Fuc biosynthesis, GDP-Man => GDP-L-Fuc (M01016)
  C19-Steroid hormone biosynthesis (androgen backdoor pathway), pregnenolone => androsterone => dihydrotestosterone (M00977)
  GPI-anchor remodeling (M00983)
  UDP-GlcNAc biosynthesis, GlcNAc => UDP-GlcNAc (M01003)
  GDP-Man biosynthesis, Man => GDP-Man (M01015)
  GDP-L-Fuc biosynthesis, L-Fuc => GDP-L-Fuc (M01001)
  GDP-Man biosynthesis, Fru-6P => GDP-Man (M01000)
  C19-Steroid hormone biosynthesis, pregnenolone => testosterone => dihydrotestosterone (M00976)

Related pathways:
  Glycolysis / Gluconeogenesis; Citrate cycle (TCA cycle); Pentose phosphate pathway; Pentose and glucuronate interconversions; Fructose and mannose metabolism; Galactose metabolism; Ascorbate and aldarate metabolism; Fatty acid biosynthesis; Fatty acid elongation; Fatty acid degradation; Steroid biosynthesis; Primary bile acid biosynthesis; Ubiquinone and other terpenoid-quinone biosynthesis; Steroid hormone biosynthesis; Oxidative phosphorylation; Arginine biosynthesis; Purine metabolism; Caffeine metabolism; Pyrimidine metabolism; Alanine, aspartate and glutamate metabolism; Glycine, serine and threonine metabolism; Cysteine and methionine metabolism; Valine, leucine and isoleucine degradation; Valine, leucine and isoleucine biosynthesis; Lysine degradation; Arginine and proline metabolism; Histidine metabolism; Tyrosine metabolism; Phenylalanine metabolism; Tryptophan metabolism; Phenylalanine, tyrosine and tryptophan biosynthesis; beta-Alanine metabolism; Taurine and hypotaurine metabolism; Phosphonate and phosphinate metabolism; Selenocompound metabolism; D-Amino acid metabolism; Glutathione metabolism; Starch and sucrose metabolism; N-Glycan biosynthesis; Other glycan degradation; Mucin type O-glycan biosynthesis; Various types of N-glycan biosynthesis; Other types of O-glycan biosynthesis; Mannose type O-glycan biosynthesis; Amino sugar and nucleotide sugar metabolism; Neomycin, kanamycin and gentamicin biosynthesis; Glycosaminoglycan degradation; Glycosaminoglycan biosynthesis - chondroitin sulfate / dermatan sulfate; Glycosaminoglycan biosynthesis - keratan sulfate; Glycosaminoglycan biosynthesis - heparan sulfate / heparin; Glycerolipid metabolism; Inositol phosphate metabolism; Glycosylphosphatidylinositol (GPI)-anchor biosynthesis; Glycerophospholipid metabolism; Ether lipid metabolism; Arachidonic acid metabolism; Linoleic acid metabolism; alpha-Linolenic acid metabolism; Sphingolipid metabolism; Glycosphingolipid biosynthesis - lacto and neolacto series; Glycosphingolipid biosynthesis - globo and isoglobo series; Glycosphingolipid biosynthesis - ganglio series; Pyruvate metabolism; Glyoxylate and dicarboxylate metabolism; Propanoate metabolism; Butanoate metabolism; One carbon pool by folate; Thiamine metabolism; Riboflavin metabolism; Vitamin B6 metabolism; Nicotinate and nicotinamide metabolism; Pantothenate and CoA biosynthesis; Biotin metabolism; Lipoic acid metabolism; Folate biosynthesis; Retinol metabolism; Porphyrin metabolism; Terpenoid backbone biosynthesis; Nitrogen metabolism; Sulfur metabolism; Metabolism of xenobiotics by cytochrome P450; Drug metabolism - cytochrome P450; Drug metabolism - other enzymes; Biosynthesis of unsaturated fatty acids
